Cardiolipin Biosynthesis CL(18:1(9Z)/18:1(9Z)/20:2(11Z,14Z)/18:4(6Z,9Z,12Z,15Z)) (SMP0214672)

Organism: Homo sapiens
Category: Metabolic

Description
Cardiolipin (CL) is an important component of the inner mitochondrial membrane where it constitutes about 20% of the total lipid composition. It is essential for the optimal function of numerous enzymes that are involved in mitochondrial energy metabolism (Wikipedia). Cardiolipin biosynthesis occurs mainly in the mitochondria, but there also exists an alternative synthesis route for CDP-diacylglycerol that takes place in the endoplasmic reticulum. This second route may supplement this pathway. All membrane-localized enzymes are coloured dark green in the image. First, dihydroxyacetone phosphate (or glycerone phosphate) from glycolysis is used by the cytosolic enzyme glycerol-3-phosphate dehydrogenase [NAD(+)] to synthesize sn-glycerol 3-phosphate. Second, the mitochondrial outer membrane enzyme glycerol-3-phosphate acyltransferase esterifies an acyl-group to the sn-1 position of sn-glycerol 3-phosphate to form 1-acyl-sn-glycerol 3-phosphate (lysophosphatidic acid or LPA). Third, the enzyme 1-acyl-sn-glycerol-3-phosphate acyltransferase converts LPA into phosphatidic acid (PA or 1,2-diacyl-sn-glycerol 3-phosphate) by esterifying an acyl-group to the sn-2 position of the glycerol backbone. PA is then transferred to the inner mitochondrial membrane to continue cardiolipin synthesis. Fourth, magnesium-dependent phosphatidate cytidylyltransferase catalyzes the conversion of PA into CDP-diacylglycerol. Fifth, CDP-diacylglycerol--glycerol-3-phosphate 3-phosphatidyltransferase synthesizes phosphatidylglycerophosphate (PGP). Sixth, phosphatidylglycerophosphatase and protein-tyrosine phosphatase dephosphorylates PGP to form phosphatidylglycerol (PG). Last, cardiolipin synthase catalyzes the synthesis of cardiolipin by transferring a phosphatidyl group from a second CDP-diacylglycerol to PG. It requires a divalent metal cation cofactor.

Proteins
Glycerol-3-phosphate dehydrogenase [NAD(+)], cytoplasmic (GPD1, P21695); 1-Acyl-sn-glycerol-3-phosphate acyltransferase epsilon (AGPAT5, Q9NUQ2); Phosphatidate cytidylyltransferase 2 (CDS2, O95674); CDP-diacylglycerol--glycerol-3-phosphate 3-phosphatidyltransferase, mitochondrial (PGS1, Q32NB8); Phosphatidylglycerophosphatase and protein-tyrosine phosphatase 1 (PTPMT1, Q8WUK0); Cardiolipin synthase (CRLS1, Q9UJA2); Glycerol-3-phosphate acyltransferase

Genes in the diagram
GPAM

Metabolites
CDP-DG(18:1(9Z)/18:1(9Z)); Coenzyme A; Cytidine monophosphate; Cytidine triphosphate; Dihydroxyacetone phosphate; Glycerol 3-phosphate; Hydrogen Ion; LysoPA(18:1(9Z)/0:0); NAD; NADH; Oleoyl-CoA; PA(18:1(9Z)/18:1(9Z)); PG(16:0/16:0); PGP(18:1(9Z)/18:1(9Z)); Phosphate; Pyrophosphate; Water

Reactions among these elements
1. Dihydroxyacetone phosphate + NADH => Glycerol 3-phosphate + NAD; catalysed by Glycerol-3-phosphate dehydrogenase [NAD(+)], cytoplasmic (GPD1)
2. Oleoyl-CoA + Glycerol 3-phosphate => Coenzyme A + LysoPA(18:1(9Z)/0:0); catalysed by Glycerol-3-phosphate acyltransferase (GPAM), glycerol-3-phosphate acyltransferase
3. LysoPA(18:1(9Z)/0:0) + Oleoyl-CoA => PA(18:1(9Z)/18:1(9Z)) + Coenzyme A; catalysed by 1-Acyl-sn-glycerol-3-phosphate acyltransferase epsilon (AGPAT5)
4. Cytidine triphosphate + PA(18:1(9Z)/18:1(9Z)) => Pyrophosphate + CDP-DG(18:1(9Z)/18:1(9Z)); catalysed by Phosphatidate cytidylyltransferase 2 (CDS2)
5. CDP-DG(18:1(9Z)/18:1(9Z)) + Glycerol 3-phosphate => PGP(18:1(9Z)/18:1(9Z)) + Cytidine monophosphate; catalysed by CDP-diacylglycerol--glycerol-3-phosphate 3-phosphatidyltransferase, mitochondrial (PGS1)

References
PMID 16678169, PMID 21173190, PMID 22409430, PMID 18238778, PMID 24549054, PMID 7772607, PMID 14702039, PMID 17974005